# Cardiolipin Biosynthesis CL(18:4(6Z,9Z,12Z,15Z)/22:5(4Z,7Z,10Z,13Z,16Z)/18:4(6Z,9Z,12Z,15Z)/20:5(5Z,8Z,11Z,14Z,17Z)) (SMP0253437)

Organism: Homo sapiens
Category: Metabolite Pathway / Metabolic

## Description
Cardiolipin (CL) is an important component of the inner mitochondrial membrane where it constitutes about 20% of the total lipid composition. It is essential for the optimal function of numerous enzymes that are involved in mitochondrial energy metabolism (Wikipedia). Cardiolipin biosynthesis occurs mainly in the mitochondria, but there also exists an alternative synthesis route for CDP-diacylglycerol that takes place in the endoplasmic reticulum. This second route may supplement this pathway. All membrane-localized enzymes are coloured dark green in the image. First, dihydroxyacetone phosphate (or glycerone phosphate) from glycolysis is used by the cytosolic enzyme glycerol-3-phosphate dehydrogenase [NAD(+)] to synthesize sn-glycerol 3-phosphate. Second, the mitochondrial outer membrane enzyme glycerol-3-phosphate acyltransferase esterifies an acyl-group to the sn-1 position of sn-glycerol 3-phosphate to form 1-acyl-sn-glycerol 3-phosphate (lysophosphatidic acid or LPA). Third, the enzyme 1-acyl-sn-glycerol-3-phosphate acyltransferase converts LPA into phosphatidic acid (PA or 1,2-diacyl-sn-glycerol 3-phosphate) by esterifying an acyl-group to the sn-2 position of the glycerol backbone. PA is then transferred to the inner mitochondrial membrane to continue cardiolipin synthesis. Fourth, magnesium-dependent phosphatidate cytidylyltransferase catalyzes the conversion of PA into CDP-diacylglycerol. Fifth, CDP-diacylglycerol--glycerol-3-phosphate 3-phosphatidyltransferase synthesizes phosphatidylglycerophosphate (PGP). Sixth, phosphatidylglycerophosphatase and protein-tyrosine phosphatase dephosphorylates PGP to form phosphatidylglycerol (PG). Last, cardiolipin synthase catalyzes the synthesis of cardiolipin by transferring a phosphatidyl group from a second CDP-diacylglycerol to PG. It requires a divalent metal cation cofactor.

## References
PMID 16678169, PMID 21173190, PMID 22409430, PMID 18238778, PMID 16460752, PMID 24549054, PMID 7772607, PMID 14702039, PMID 17974005